1386087.3 (emmamglass/PATHGENN): Glycolysis / Gluconeogenesis
Organism: Neisseria meningitidis LNP21362
23 reactions and 31 genes.
The model file names no subsystems; reactions are grouped by the subsystem or pathway that their identifiers have in BiGG, VMH, KEGG or MetaCyc, so a group may be only a fragment of its pathway.
Gene identifiers with a prefix, such as pfu:PF0532, appear to be sequence matches in KEGG and can belong to other species.

1. Acetate--Coa Ligase (Adp-Forming), EC 6.2.1.13
   ATP + Acetate + CoA <=> ADP + Acetyl-CoA + Phosphate  (cytosol)
   Genes: pfu:PF0532

2. DIHYDLIPACETRANS-RXN, EC 2.3.1.12
   Acetyl-CoA + Dihydrolipoamide <=> S-Acetyldihydrolipoamide + CoA  (cytosol)
   Genes: nmx:NMA510612_1722

3. 2-(alpha-Hydroxyethyl)thiamine diphosphate:lipoamide, EC 1.2.4.1
   Lipoamide + 2-Hydroxyethyl-ThPP <=> TPP + S-Acetyldihydrolipoamide  (cytosol)
   Genes: nme:NMB1341

4. pyruvate dehydrogenase E1 component alpha subunit, EC 1.2.4.1, 2.2.1.6, 4.1.1.1
   Pyruvate + TPP + H+ => CO2 + 2-Hydroxyethyl-ThPP  (cytosol)
   Genes: rub:GBA63_11955 or nms:NMBM01240355_1489 or nme:NMB1576 or nme:NMB1341

5. Itp:Oxaloacetate Carboxy-Lyase (Adding Itp; Phosphoenolpyruvate-Forming), EC 4.1.1.32
   Oxaloacetate + ITP => Phosphoenolpyruvate + IDP + CO2  (cytosol)
   Genes: tbz:BK011_03200

6. Gtp:Oxaloacetate Carboxy-Lyase (Adding Gtp;Phosphoenolpyruvate-Forming), EC 4.1.1.32
   GTP + Oxaloacetate <=> GDP + CO2 + Phosphoenolpyruvate  (cytosol)
   Genes: tbz:BK011_03200

7. ATP:pyruvate 2-O-phosphotransferase, EC 2.7.1.40
   ADP + Phosphoenolpyruvate + H+ <=> ATP + Pyruvate  (cytosol)
   Genes: nme:NMB0089

8. 14-3-2-protein, EC 4.2.1.11
   2-Phospho-D-glycerate <=> H2O + Phosphoenolpyruvate  (cytosol)
   Genes: nme:NMB1285

9. Aldose 1-epimerase, EC 5.1.3.3
   D-Glucose <=> beta-D-Glucose  (cytosol)
   Genes: nme:NMB0389

10. Glucokinase, EC 2.7.1.1, 2.7.1.2
   ATP + beta-D-Glucose <=> ADP + H+ + beta-D-Glucose 6-phosphate  (cytosol)
   Genes: pkt:AT984_10380 or nmh:NMBH4476_0828

11. Glucose-6-Phosphate Isomerase, EC 5.1.3.15, 5.3.1.9
   D-glucose-6-phosphate <=> beta-D-Glucose 6-phosphate  (cytosol)
   Genes: sacz:AOT14_00440 or nmc:NMC1837 or nme:NMB1388

12. Glucose-6-Phosphate Isomerase, EC 5.3.1.9
   beta-D-Glucose 6-phosphate <=> D-fructose-6-phosphate  (cytosol)
   Genes: nmc:NMC1837 or nme:NMB1388

13. Enzyme N6-(Dihydrolipoyl)Lysine:Nad+ Oxidoreductase; Dihydrolipoyl Dehydrogenase, EC 1.8.1.4
   Dihydrolipoamide-E + NAD <=> Enzyme N6-(lipoyl)lysine + NADH + H+  (cytosol)
   Genes: nme:NMB0957 or nmq:NMBM04240196_1214 or nme:NMB1344

14. 3-PGK, EC 2.7.2.3
   3-Phosphoglycerate + ATP <=> ADP + 1,3-Bisphospho-D-glycerate  (cytosol)
   Genes: dsd:GD606_04755 or nme:NMB0010

15. 3-phosphoglyceraldehyde dehydrogenase, EC 1.2.1.12, 1.2.1.59
   Glyceraldehyde3-phosphate + NAD + Phosphate <=> 1,3-Bisphospho-D-glycerate + NADH + H+  (cytosol)
   Genes: nmh:NMBH4476_2097 or nmh:NMBH4476_0202

16. Phosphoglucomutase, EC 5.4.2.2, 5.4.2.5
   Glucose-1-phosphate <=> D-glucose-6-phosphate  (cytosol)
   Genes: salx:SALLE_v1c03860 or nmh:NMBH4476_1394

17. 1,6-Diphosphofructose aldolase, EC 4.1.2.13
   1,6-di-O-phosphonato-beta-D-fructofuranose <=> Glycerone-phosphate + Glyceraldehyde3-phosphate  (cytosol)
   Genes: nme:NMB1869

18. Triosephosphate Isomerase, EC 5.3.1.1
   Glyceraldehyde3-phosphate <=> Glycerone-phosphate  (cytosol)
   Genes: nme:NMB1887

19. 2-Phospho-D-glycerate 2,3-phosphomutase, EC 5.4.2.1, 5.4.2.11, 5.4.2.12
   3-Phosphoglycerate <=> 2-Phospho-D-glycerate  (cytosol)
   Genes: deu:DBW_1698 or nme:NMB1604

20. ALCOHOL-DEHYDROG-RXN, EC 1.1.1.1, 1.1.1.71
   Ethanol + NAD <=> Acetaldehyde + NADH + H+  (cytosol)
   Genes: nmn:NMCC_0488 or nme:NMB1304

21. ATP:alpha-D-glucose 6-phosphotransferase, EC 2.7.1.1, 2.7.1.2
   ATP + ALPHA-D-GLUCOSE <=> ADP + H+ + 6-O-phosphonato-alpha-D-glucopyranose  (cytosol)
   Genes: pkt:AT984_10380 or nmh:NMBH4476_0828

22. RXN-6182, EC 5.3.1.9
   6-O-phosphonato-alpha-D-glucopyranose <=> 6-O-phosphonato-beta-D-fructofuranose  (cytosol)
   Genes: nmc:NMC1837 or nme:NMB1388

23. D-fructose 1,6-diphosphatase, EC 3.1.3.11
   H2O + 1,6-di-O-phosphonato-beta-D-fructofuranose <=> Phosphate + 6-O-phosphonato-beta-D-fructofuranose  (cytosol)
   Genes: nmx:NMA510612_1398

Genes: pfu:PF0532, tbz:BK011_03200, nmh:NMBH4476_2097, nmh:NMBH4476_0202, nme:NMB0089, nme:NMB0389, nme:NMB0957, nmq:NMBM04240196_1214, nme:NMB1344, dsd:GD606_04755, nme:NMB0010, salx:SALLE_v1c03860, nmh:NMBH4476_1394, rub:GBA63_11955, nms:NMBM01240355_1489, nme:NMB1576, nme:NMB1341, nme:NMB1869, sacz:AOT14_00440, nmc:NMC1837, nme:NMB1388, deu:DBW_1698, nme:NMB1604, nmn:NMCC_0488, nme:NMB1304, nmx:NMA510612_1722, nme:NMB1285, pkt:AT984_10380, nmh:NMBH4476_0828, nmx:NMA510612_1398, nme:NMB1887